Alanine and Aspartate Metabolism in an organism or community that the file does not name
Subsystem of SRR9205697.asm1 (Gibbons-Lab/2021_microbiome_course_data), a genome-scale metabolic model of an organism or community that the file does not name. It holds 9 reactions and 10 genes.
The model file names no subsystems; reactions are grouped by the subsystem or pathway that their identifiers have in BiGG, VMH, KEGG or MetaCyc, so a group may be only a fragment of its pathway.

1. Alanine racemase (ALAR), EC 5.1.1.1
   L-Alanine ⇌ D-Alanine  (cytosol)
   Genes: k141_3_40 or k141_59_167

2. L-alanine transaminase (ALATA_L), EC 2.6.1.2
   2-Oxoglutarate + L-Alanine ⇌ L-Glutamate + Pyruvate  (cytosol)
   Genes: k141_6_69

3. Aspartate transaminase (ASPTA), EC 2.6.1.1
   2-Oxoglutarate + L-Aspartate ⇌ L-Glutamate + Oxaloacetate  (cytosol)
   Genes: k141_29_24 or k141_29_40 or k141_6_69

4. L-asparaginase (ASNNpp), EC 3.5.1.1, 3.5.1.38, 3.5.5.4
   L-Asparagine + H2O → L-Aspartate + Ammonium  (periplasm)
   Genes: k141_22_75

5. L-asparaginase (ASNN), EC 3.5.1.1, 3.5.1.38, 3.5.5.4
   L-Asparagine + H2O → L-Aspartate + Ammonium  (cytosol)
   Genes: k141_18_473 or k141_22_75

6. Asparagine synthase (glutamine-hydrolysing) (ASNS1), EC 6.3.5.4
   L-Aspartate + ATP + L-Glutamine + H2O → AMP + L-Asparagine + L-Glutamate + H+ + Diphosphate  (cytosol)
   Genes: k141_18_473 or k141_66_27

7. Asparagine synthetase (ASNS2), EC 6.3.1.1, 6.3.5.4
   L-Aspartate + ATP + Ammonium → AMP + L-Asparagine + H+ + Diphosphate  (cytosol)
   Genes: k141_66_27

8. L-aspartate oxidase (ASPO1), EC 1.4.3.16, 1.4.3.2
   L-Aspartate + H2O + O2 → Hydrogen peroxide + Ammonium + Oxaloacetate  (cytosol)
   Genes: k141_18_375

9. L-aspartase (ASPT), EC 4.3.1.1
   L-Aspartate → Fumarate + Ammonium  (cytosol)
   Genes: k141_59_175

Genes: k141_3_40, k141_59_167, k141_6_69, k141_18_473, k141_22_75, k141_66_27, k141_18_375, k141_59_175, k141_29_24, k141_29_40